A KEGG organism pathway
Organism: Costertonia aggregata (Prokaryotes > Bacteria > Bacteroidota > Costertonia)
Projected from a reference pathway through KEGG orthologs, so not all of it need apply to this organism.

Reaction sequence 1
1. beta-D-Glucose 6-phosphate => D-Glucono-1,5-lactone 6-phosphate. beta-D-Glucose 6-phosphate + NADP+ <=> D-Glucono-1,5-lactone 6-phosphate + NADPH + H+ (R02736, EC 1.1.1.363, 1.1.1.49). Catalysed by glucose-6-phosphate 1-dehydrogenase: zwf (HYG79_00700). Alternatively: beta-D-Glucose 6-phosphate + NAD+ <=> D-Glucono-1,5-lactone 6-phosphate + NADH + H+ (R10907, EC 1.1.1.363). Catalysed by glucose-6-phosphate 1-dehydrogenase: zwf.
2. D-Glucono-1,5-lactone 6-phosphate => 6-Phospho-D-gluconate. D-Glucono-1,5-lactone 6-phosphate + H2O <=> 6-Phospho-D-gluconate (R02035, EC 3.1.1.31). Catalysed by 6-phosphogluconolactonase: pgl (HYG79_00695); 6-phosphogluconolactonase: HYG79_13580.
3. 6-Phospho-D-gluconate => D-Ribulose 5-phosphate. 6-Phospho-D-gluconate + NADP+ <=> D-Ribulose 5-phosphate + CO2 + NADPH + H+ (R01528, EC 1.1.1.44). Catalysed by 6-phosphogluconate dehydrogenase: gndA (HYG79_00705). Alternatively: 6-Phospho-D-gluconate + NAD+ <=> D-Ribulose 5-phosphate + CO2 + NADH + H+ (R10221, EC 1.1.1.343). Catalysed by 6-phosphogluconate dehydrogenase: gndA.
4. D-Ribulose 5-phosphate <=> D-Xylulose 5-phosphate (R01529, EC 5.1.3.1). Catalysed by ribulose-phosphate 3-epimerase: HYG79_03050.
5. From the product of step 3: D-Ribulose 5-phosphate <=> D-Ribose 5-phosphate. D-Ribose 5-phosphate <=> D-Ribulose 5-phosphate (R01056, EC 5.3.1.6). Catalysed by ribose 5-phosphate isomerase B: HYG79_07970.
6. D-Ribose 5-phosphate + D-Xylulose 5-phosphate <=> Sedoheptulose 7-phosphate + D-Glyceraldehyde 3-phosphate. Sedoheptulose 7-phosphate + D-Glyceraldehyde 3-phosphate <=> D-Ribose 5-phosphate + D-Xylulose 5-phosphate (R01641, EC 2.2.1.1). Catalysed by transketolase: HYG79_01925, HYG79_01930, HYG79_06840.
7. Sedoheptulose 7-phosphate + D-Glyceraldehyde 3-phosphate <=> D-Erythrose 4-phosphate + D-Fructose 6-phosphate (R08575, EC 2.2.1.2). Catalysed by transaldolase: fsa (HYG79_00085), fsa (HYG79_06845).
8. D-Erythrose 4-phosphate + D-Xylulose 5-phosphate <=> D-Fructose 6-phosphate + D-Glyceraldehyde 3-phosphate. D-Fructose 6-phosphate + D-Glyceraldehyde 3-phosphate <=> D-Erythrose 4-phosphate + D-Xylulose 5-phosphate (R01067, EC 2.2.1.1). Catalysed by transketolase: HYG79_01925, HYG79_01930, HYG79_06840.
9. D-Fructose 6-phosphate <=> alpha-D-Glucose 6-phosphate. alpha-D-Glucose 6-phosphate <=> D-Fructose 6-phosphate (R13199, EC 5.3.1.9). Catalysed by glucose-6-phosphate isomerase: pgi (HYG79_09460).
10. alpha-D-Glucose 6-phosphate <=> beta-D-Glucose 6-phosphate (R02739, EC 5.3.1.9). Catalysed by glucose-6-phosphate isomerase: pgi.

Reaction sequence 2
1. alpha-D-Glucose => alpha-D-Glucose 6-phosphate. Polyphosphate + alpha-D-Glucose <=> Polyphosphate + alpha-D-Glucose 6-phosphate (R02189, EC 2.7.1.63). Catalysed by polyphosphate glucokinase: HYG79_12680.
2. alpha-D-Glucose 6-phosphate <=> D-Fructose 6-phosphate. Reaction R13199 (pgi), as in step 9 of reaction sequence 1.
3. D-Fructose 6-phosphate => D-Fructose 1,6-bisphosphate. ATP + D-Fructose 6-phosphate <=> ADP + D-Fructose 1,6-bisphosphate (R00756, EC 2.7.1.11). Catalysed by 6-phosphofructokinase 1: pfkA (HYG79_15340).
4. D-Fructose 1,6-bisphosphate <=> Glycerone phosphate + D-Glyceraldehyde 3-phosphate (R01068, EC 4.1.2.13). Catalysed by fructose-bisphosphate aldolase, class II: fbaA (HYG79_03015).
5. Glycerone phosphate <=> D-Glyceraldehyde 3-phosphate. D-Glyceraldehyde 3-phosphate <=> Glycerone phosphate (R01015, EC 5.3.1.1). Catalysed by triosephosphate isomerase (TIM): HYG79_12905.
6. D-Glyceraldehyde 3-phosphate <=> 3-Phospho-D-glyceroyl phosphate. D-Glyceraldehyde 3-phosphate + Orthophosphate + NAD+ <=> 3-Phospho-D-glyceroyl phosphate + NADH + H+ (R01061, EC 1.2.1.12). Catalysed by glyceraldehyde 3-phosphate dehydrogenase (phosphorylating): HYG79_00415, gap (HYG79_02715), gap (HYG79_15345).
7. 3-Phospho-D-glyceroyl phosphate <=> 3-Phospho-D-glycerate. ATP + 3-Phospho-D-glycerate <=> ADP + 3-Phospho-D-glyceroyl phosphate (R01512, EC 2.7.2.3). Catalysed by phosphoglycerate kinase: HYG79_07855.
8. 3-Phospho-D-glycerate <=> 2-Phospho-D-glycerate. 2-Phospho-D-glycerate <=> 3-Phospho-D-glycerate (R01518, EC 5.4.2.12). Catalysed by 2,3-bisphosphoglycerate-independent phosphoglycerate mutase: HYG79_02870.
9. 2-Phospho-D-glycerate <=> Phosphoenolpyruvate. 2-Phospho-D-glycerate <=> Phosphoenolpyruvate + H2O (R00658, EC 4.2.1.11). Catalysed by enolase 1/2/3: eno (HYG79_12390).
10. Phosphoenolpyruvate => Pyruvate. ATP + Pyruvate <=> ADP + Phosphoenolpyruvate (R00200, EC 2.7.1.40). Catalysed by pyruvate kinase: pyk (HYG79_09055).

Reaction sequence 3
1. Acetyl-CoA + Oxaloacetate <=> Citrate. Citrate + CoA <=> Acetyl-CoA + H2O + Oxaloacetate (R00351, EC 2.3.3.1). Catalysed by citrate synthase: HYG79_12400.
2. Citrate => Isocitrate. Citrate <=> cis-Aconitate + H2O (R01325, EC 4.2.1.3). Catalysed by aconitate hydratase: HYG79_02010. Then: Isocitrate <=> cis-Aconitate + H2O (R01900, EC 4.2.1.3). Catalysed by aconitate hydratase: HYG79_02010. Alternatively: Citrate <=> Isocitrate (R01324, EC 4.2.1.3). Catalysed by aconitate hydratase: HYG79_02010.
3. Isocitrate => 2-Oxoglutarate. Isocitrate + NADP+ <=> Oxalosuccinate + NADPH + H+ (R01899, EC 1.1.1.42). Catalysed by isocitrate dehydrogenase: HYG79_00445, HYG79_14315. Then: Oxalosuccinate <=> 2-Oxoglutarate + CO2 (R00268, EC 1.1.1.42). Catalysed by isocitrate dehydrogenase: HYG79_00445, HYG79_14315. Alternatively: Isocitrate + NADP+ <=> 2-Oxoglutarate + CO2 + NADPH + H+ (R00267, EC 1.1.1.42). Catalysed by isocitrate dehydrogenase: HYG79_00445, HYG79_14315.
4. 2-Oxoglutarate + Enzyme N6-(lipoyl)lysine => [Dihydrolipoyllysine-residue succinyltransferase] S-succinyldihydrolipoyllysine. 2-Oxoglutarate + Thiamin diphosphate <=> 3-Carboxy-1-hydroxypropyl-ThPP + CO2 (R00621, EC 1.2.4.2). Catalysed by 2-oxoglutarate dehydrogenase E1 component: HYG79_04415. Then: 3-Carboxy-1-hydroxypropyl-ThPP + Enzyme N6-(lipoyl)lysine <=> [Dihydrolipoyllysine-residue succinyltransferase] S-succinyldihydrolipoyllysine + Thiamin diphosphate (R03316, EC 1.2.4.2). Catalysed by 2-oxoglutarate dehydrogenase E1 component: HYG79_04415. Alternatively: 2-Oxoglutarate + Enzyme N6-(lipoyl)lysine <=> [Dihydrolipoyllysine-residue succinyltransferase] S-succinyldihydrolipoyllysine + CO2 (R01700, EC 1.2.4.2). Catalysed by 2-oxoglutarate dehydrogenase E1 component: HYG79_04415.
5. [Dihydrolipoyllysine-residue succinyltransferase] S-succinyldihydrolipoyllysine => Succinyl-CoA + Enzyme N6-(dihydrolipoyl)lysine. Succinyl-CoA + Enzyme N6-(dihydrolipoyl)lysine <=> CoA + [Dihydrolipoyllysine-residue succinyltransferase] S-succinyldihydrolipoyllysine (R02570, EC 2.3.1.61). Catalysed by 2-oxoglutarate dehydrogenase E2 component (dihydrolipoamide succinyltransferase): HYG79_02135, odhB (HYG79_04410).
6. Enzyme N6-(dihydrolipoyl)lysine => Enzyme N6-(lipoyl)lysine. Enzyme N6-(dihydrolipoyl)lysine + NAD+ <=> Enzyme N6-(lipoyl)lysine + NADH + H+ (R07618, EC 1.8.1.4). Catalysed by dihydrolipoyl dehydrogenase: lpdA (HYG79_14155), lpdA (HYG79_16125).
7. Succinyl-CoA <=> Succinate. ATP + Succinate + CoA <=> ADP + Orthophosphate + Succinyl-CoA (R00405, EC 6.2.1.5). Catalysed by succinyl-CoA synthetase alpha subunit: sucD (HYG79_17420); succinyl-CoA synthetase beta subunit: sucC (HYG79_13435).
8. Succinate <=> Fumarate. Quinone + Succinate <=> Hydroquinone + Fumarate (R02164, EC 1.3.5.1). Catalysed by succinate dehydrogenase flavoprotein subunit: HYG79_08220; succinate dehydrogenase iron-sulfur subunit: HYG79_08210; succinate dehydrogenase cytochrome b subunit: HYG79_08225.
9. Fumarate <=> (S)-Malate. (S)-Malate <=> Fumarate + H2O (R01082, EC 4.2.1.2). Catalysed by fumarate hydratase, class II: fumC (HYG79_17840).
10. (S)-Malate <=> Oxaloacetate. (S)-Malate + NAD+ <=> Oxaloacetate + NADH + H+ (R00342, EC 1.1.1.37). Catalysed by malate dehydrogenase: HYG79_12745.

Reaction sequence 4
1. Glycine + Lipoylprotein <=> [Protein]-S8-aminomethyldihydrolipoyllysine + CO2 (R03425, EC 1.4.4.2). Catalysed by glycine cleavage system P protein (glycine dehydrogenase): gcvP (HYG79_11760).
2. [Protein]-S8-aminomethyldihydrolipoyllysine + Tetrahydrofolate <=> Dihydrolipoylprotein + 5,10-Methylenetetrahydrofolate + Ammonia (R04125, EC 2.1.2.10). Catalysed by glycine cleavage system T protein (aminomethyltransferase): gcvT (HYG79_15190).
3. Dihydrolipoylprotein => Lipoylprotein. Dihydrolipoylprotein + NAD+ <=> Lipoylprotein + NADH + H+ (R03815, EC 1.8.1.4). Catalysed by dihydrolipoyl dehydrogenase: lpdA.
4. From the substrate of step 2: Glycine + Tetrahydrofolate => Ammonia + 5,10-Methylenetetrahydrofolate. Glycine + Tetrahydrofolate + NAD+ <=> 5,10-Methylenetetrahydrofolate + Ammonia + CO2 + NADH + H+ (R01221, EC 1.4.1.27). Catalysed by glycine cleavage system P protein (glycine dehydrogenase): gcvP; dihydrolipoyl dehydrogenase: lpdA; glycine cleavage system T protein (aminomethyltransferase): gcvT; glycine cleavage system H protein: gcvH (HYG79_04030).

Reaction sequence 5 (genes listed for only part of it)
1. CO2 + D-Ribulose 1,5-bisphosphate => 3-Phospho-D-glycerate. Reaction R00024. No gene is listed for this step.
2. 3-Phospho-D-glycerate <=> 3-Phospho-D-glyceroyl phosphate. Reaction R01512 (HYG79_07855), as in step 7 of reaction sequence 2.
3. 3-Phospho-D-glyceroyl phosphate <=> D-Glyceraldehyde 3-phosphate. Reaction R01061 (HYG79_00415, gap), as in step 6 of reaction sequence 2.
4. D-Glyceraldehyde 3-phosphate <=> Glycerone phosphate. Reaction R01015 (HYG79_12905), as in step 5 of reaction sequence 2.
5. D-Glyceraldehyde 3-phosphate + Glycerone phosphate <=> D-Fructose 1,6-bisphosphate. Reaction R01068 (fbaA), as in step 4 of reaction sequence 2.
6. D-Fructose 1,6-bisphosphate => D-Fructose 6-phosphate. D-Fructose 1,6-bisphosphate + H2O <=> D-Fructose 6-phosphate + Orthophosphate (R00762, EC 3.1.3.11). Catalysed by fructose-1,6-bisphosphatase I: fbp (HYG79_05720).
7. D-Fructose 6-phosphate + D-Glyceraldehyde 3-phosphate <=> D-Erythrose 4-phosphate + D-Xylulose 5-phosphate. Reaction R01067 (HYG79_01925, HYG79_01930, HYG79_06840), as in step 8 of reaction sequence 1.
8. D-Erythrose 4-phosphate + Glycerone phosphate => Sedoheptulose 1,7-bisphosphate. Sedoheptulose 1,7-bisphosphate <=> Glycerone phosphate + D-Erythrose 4-phosphate (R01829, EC 4.1.2.13). Catalysed by fructose-bisphosphate aldolase, class II: fbaA.
9. From the product of step 7: D-Erythrose 4-phosphate + D-Fructose 6-phosphate <=> Sedoheptulose 7-phosphate + D-Glyceraldehyde 3-phosphate. Reaction R08575 (fsa), as in step 7 of reaction sequence 1.
10. From the product of step 8: Sedoheptulose 1,7-bisphosphate => Sedoheptulose 7-phosphate. Reaction R01845. No gene is listed for this step.
11. Sedoheptulose 7-phosphate + D-Glyceraldehyde 3-phosphate <=> D-Ribose 5-phosphate + D-Xylulose 5-phosphate. Reaction R01641 (HYG79_01925, HYG79_01930, HYG79_06840), as in step 6 of reaction sequence 1.
12. D-Ribose 5-phosphate <=> D-Ribulose 5-phosphate. Reaction R01056 (HYG79_07970), as in step 5 of reaction sequence 1.
13. From the product of step 11: D-Xylulose 5-phosphate <=> D-Ribulose 5-phosphate. Reaction R01529 (HYG79_03050), as in step 4 of reaction sequence 1.
14. D-Ribulose 5-phosphate => D-Ribulose 1,5-bisphosphate. Reaction R01523. No gene is listed for this step.

Reaction sequence 6
1. Propanoyl-CoA => (S)-Methylmalonyl-CoA. ATP + Propanoyl-CoA + HCO3- <=> ADP + Orthophosphate + (S)-Methylmalonyl-CoA (R01859, EC 6.4.1.3). Catalysed by propionyl-CoA carboxylase beta subunit: HYG79_06430.
2. (S)-Methylmalonyl-CoA => (R)-Methylmalonyl-CoA. (R)-Methylmalonyl-CoA <=> (S)-Methylmalonyl-CoA (R02765, EC 5.1.99.1). Catalysed by methylmalonyl-CoA/ethylmalonyl-CoA epimerase: mce (HYG79_08580).
3. (R)-Methylmalonyl-CoA <=> Succinyl-CoA (R00833, EC 5.4.99.2). Catalysed by methylmalonyl-CoA mutase: scpA (HYG79_06420), HYG79_06425.

Reaction sequence 7 (genes listed for only part of it)
1. 3-Phospho-D-glycerate => 3-Phosphonooxypyruvate. 3-Phospho-D-glycerate + NAD+ <=> 3-Phosphonooxypyruvate + NADH + H+ (R01513, EC 1.1.1.95). Catalysed by D-3-phosphoglycerate dehydrogenase / 2-oxoglutarate reductase: serA (HYG79_00555), HYG79_05665, HYG79_07755, HYG79_17565.
2. 3-Phosphonooxypyruvate => O-Phospho-L-serine. O-Phospho-L-serine + 2-Oxoglutarate <=> 3-Phosphonooxypyruvate + L-Glutamate (R04173, EC 2.6.1.52). Catalysed by phosphoserine aminotransferase: serC (HYG79_17560).
3. O-Phospho-L-serine => L-Serine. Reaction R00582. No gene is listed for this step.

Reaction sequence 8 (genes listed for only part of it)
1. Phosphoenolpyruvate => Oxaloacetate. Orthophosphate + Oxaloacetate <=> H2O + Phosphoenolpyruvate + CO2 (R00345, EC 4.1.1.31). Catalysed by phosphoenolpyruvate carboxylase: HYG79_02540.
2. Oxaloacetate <=> L-Aspartate. Reaction R00355. No gene is listed for this step.
3. L-Aspartate <=> Oxaloacetate. Reaction R00355. No gene is listed for this step.
4. Oxaloacetate => Phosphoenolpyruvate. ATP + Oxaloacetate <=> ADP + Phosphoenolpyruvate + CO2 (R00341, EC 4.1.1.49). Catalysed by phosphoenolpyruvate carboxykinase (ATP): pckA (HYG79_10090).

Further reactions
  Acetyl-CoA => Malonyl-CoA. ATP + Acetyl-CoA + HCO3- <=> ADP + Orthophosphate + Malonyl-CoA (R00742, EC 6.4.1.2). Catalysed by acetyl-CoA carboxylase, biotin carboxylase subunit: HYG79_06435, accC (HYG79_08755); acetyl-CoA carboxylase carboxyl transferase subunit alpha: HYG79_01905; acetyl-CoA carboxylase carboxyl transferase subunit beta: HYG79_03020; acetyl-CoA carboxylase biotin carboxyl carrier protein: accB (HYG79_08750).
  Crotonoyl-CoA <=> (S)-3-Hydroxybutanoyl-CoA. (S)-3-Hydroxybutanoyl-CoA <=> Crotonoyl-CoA + H2O (R03026, EC 4.2.1.150). Catalysed by short-chain-enoyl-CoA hydratase: HYG79_07315.
  (S)-3-Hydroxybutanoyl-CoA <=> Acetoacetyl-CoA. (S)-3-Hydroxybutanoyl-CoA + NAD+ <=> Acetoacetyl-CoA + NADH + H+ (R01975, EC 1.1.1.35). Catalysed by 3-hydroxyacyl-CoA dehydrogenase: HYG79_00850.
  Acetoacetyl-CoA <=> Acetyl-CoA. 2 Acetyl-CoA <=> CoA + Acetoacetyl-CoA (R00238, EC 2.3.1.9). Catalysed by acetyl-CoA C-acetyltransferase: HYG79_15240.
  (2S)-Ethylmalonyl-CoA <=> (2R)-Ethylmalonyl-CoA (R09979, EC 5.1.99.1). Catalysed by methylmalonyl-CoA/ethylmalonyl-CoA epimerase: mce.
  Hydrogen peroxide => Oxygen. 2 Hydrogen peroxide <=> Oxygen + 2 H2O (R00009, EC 1.11.1.6). Catalysed by catalase: HYG79_14470.
  Glycine => L-Serine. 5,10-Methylenetetrahydrofolate + Glycine + H2O <=> Tetrahydrofolate + L-Serine (R00945, EC 2.1.2.1). Catalysed by glycine hydroxymethyltransferase: HYG79_00140.
  Coenzyme M 7-mercaptoheptanoylthreonine-phosphate heterodisulfide => Coenzyme B + Coenzyme M. Coenzyme M 7-mercaptoheptanoylthreonine-phosphate heterodisulfide + Dihydromethanophenazine <=> Coenzyme B + Coenzyme M + Methanophenazine (R04540, EC 1.8.98.1). Catalysed by heterodisulfide reductase subunit D: HYG79_15380.
  Acetate => Acetyl-CoA. ATP + Acetate + CoA <=> AMP + Diphosphate + Acetyl-CoA (R00235, EC 6.2.1.1). Catalysed by acetyl-CoA synthetase: acs (HYG79_01500).
  Formate + Tetrahydrofolate => 10-Formyltetrahydrofolate. Tetrahydrofolate + Formate + ATP <=> ADP + Orthophosphate + 10-Formyltetrahydrofolate (R00943, EC 6.3.4.3). Catalysed by formate--tetrahydrofolate ligase: HYG79_17080.
  10-Formyltetrahydrofolate => 5,10-Methenyltetrahydrofolate. 5,10-Methenyltetrahydrofolate + H2O <=> 10-Formyltetrahydrofolate + H+ (R01655, EC 3.5.4.9). Catalysed by methylenetetrahydrofolate dehydrogenase (NADP+) / methenyltetrahydrofolate cyclohydrolase: HYG79_12475.
  5,10-Methenyltetrahydrofolate => 5,10-Methylenetetrahydrofolate. 5,10-Methylenetetrahydrofolate + NADP+ <=> 5,10-Methenyltetrahydrofolate + NADPH (R01220, EC 1.5.1.5). Catalysed by methylenetetrahydrofolate dehydrogenase (NADP+) / methenyltetrahydrofolate cyclohydrolase: HYG79_12475.
  5,10-Methylenetetrahydrofolate => 5-Methyltetrahydrofolate. 5-Methyltetrahydrofolate + NAD+ <=> 5,10-Methylenetetrahydrofolate + NADH + H+ (R07168, EC 1.5.1.54). Catalysed by methylenetetrahydrofolate reductase (NADH): metF (HYG79_03470).
  Propanoyl-CoA => Propenoyl-CoA. Propanoyl-CoA + Oxygen <=> Propenoyl-CoA + Hydrogen peroxide (R12356, EC 1.3.3.6). Catalysed by acyl-CoA oxidase: HYG79_04070.
  (S)-Malate <=> Pyruvate + CO2. (S)-Malate + NADP+ <=> Pyruvate + CO2 + NADPH + H+ (R00216, EC 1.1.1.40). Catalysed by malate dehydrogenase (oxaloacetate-decarboxylating)(NADP+): HYG79_04045.
  L-Serine => O-Acetyl-L-serine. L-Serine + Acetyl-CoA <=> O-Acetyl-L-serine + CoA (R00586, EC 2.3.1.30). Catalysed by serine O-acetyltransferase: HYG79_15520, HYG79_17235.
  D-Ribose 5-phosphate <=> 5-Phospho-alpha-D-ribose 1-diphosphate. ATP + D-Ribose 5-phosphate <=> AMP + 5-Phospho-alpha-D-ribose 1-diphosphate (R01049, EC 2.7.6.1). Catalysed by ribose-phosphate pyrophosphokinase: HYG79_05535.
  Pyruvate => Acetyl-CoA. Pyruvate + CoA + NAD+ <=> Acetyl-CoA + CO2 + NADH + H+ (R00209, EC 1.2.1.104). Catalysed by pyruvate dehydrogenase E1 component subunit alpha: pdhA (HYG79_11690); pyruvate dehydrogenase E1 component subunit beta: HYG79_03625; pyruvate dehydrogenase E1 component: aceE (HYG79_06655); dihydrolipoyl dehydrogenase: lpdA; pyruvate dehydrogenase E2 component (dihydrolipoyllysine-residue acetyltransferase): HYG79_06650, HYG79_11695.
  Butanoyl-CoA => Crotonoyl-CoA. Butanoyl-CoA + FAD <=> FADH2 + Crotonoyl-CoA (R01175, EC 1.3.3.6). Catalysed by acyl-CoA oxidase: HYG79_04070.
  (S)-3-Hydroxybutanoyl-CoA <=> Acetoacetyl-CoA. (S)-3-Hydroxybutanoyl-CoA + NADP+ <=> Acetoacetyl-CoA + NADPH + H+ (R01976, EC 1.1.1.157). Catalysed by 3-hydroxybutyryl-CoA dehydrogenase: HYG79_00195.
  D-Glyceraldehyde 3-phosphate => 3-Phospho-D-glycerate. D-Glyceraldehyde 3-phosphate + NADP+ + H2O <=> 3-Phospho-D-glycerate + NADPH + H+ (R01058, EC 1.2.1.9). Catalysed by glyceraldehyde-3-phosphate dehydrogenase (NADP+): HYG79_16255.
  2-Oxoglutarate => Succinyl-CoA. 2-Oxoglutarate + CoA + NAD+ <=> Succinyl-CoA + CO2 + NADH + H+ (R08549, EC 1.2.1.105). Catalysed by 2-oxoglutarate dehydrogenase E1 component: HYG79_04415; dihydrolipoyl dehydrogenase: lpdA; 2-oxoglutarate dehydrogenase E2 component (dihydrolipoamide succinyltransferase): HYG79_02135, odhB.
  alpha-D-Glucose 6-phosphate <=> beta-D-Fructose 6-phosphate (R02740, EC 5.3.1.9). Catalysed by glucose-6-phosphate isomerase: pgi.
  L-Serine => Ammonia + Pyruvate. L-Serine <=> Pyruvate + Ammonia (R00220, EC 4.3.1.17). Catalysed by L-serine dehydratase: HYG79_00005.
  D-Gluconic acid => 6-Phospho-D-gluconate. ATP + D-Gluconic acid <=> ADP + 6-Phospho-D-gluconate (R01737, EC 2.7.1.12). Catalysed by gluconokinase: HYG79_00225.
  Links beta-D-Glucose and D-Glucono-1,5-lactone. beta-D-Glucose + NAD+ <=> D-Glucono-1,5-lactone + NADH + H+ (R01520, EC 1.1.1.47). Catalysed by glucose 1-dehydrogenase: HYG79_06365.
  Links beta-D-Glucose and D-Glucono-1,5-lactone. beta-D-Glucose + NADP+ <=> D-Glucono-1,5-lactone + NADPH + H+ (R01521, EC 1.1.1.47). Catalysed by glucose 1-dehydrogenase: HYG79_06365.

The pathway described above: Carbon metabolism - Costertonia aggregata
KEGG pathway cagg01200
Class: Pathway map

Modules complete in this genome
  Citrate cycle, first carbon oxidation, oxaloacetate => 2-oxoglutarate (M00010)
  Citrate cycle, second carbon oxidation, 2-oxoglutarate => oxaloacetate (M00011)
  Glycolysis, core module involving three-carbon compounds (M00002)
  Pentose phosphate pathway (Pentose phosphate cycle) (M00004)
  PRPP biosynthesis, ribose-5P => PRPP (M00005)
  Pentose phosphate pathway, oxidative phase, glucose-6P => ribulose-5P (M00006)
  Glycolysis (Embden-Meyerhof pathway), glucose => pyruvate (M00001)
  Pentose phosphate pathway, non-oxidative phase, fructose-6P => ribose-5P (M00007)
  Citrate cycle (TCA cycle, Krebs cycle) (M00009)
  Glycine cleavage system (M00621)
  CAM (Crassulacean acid metabolism), dark (M00168)
  Pyruvate oxidation, pyruvate => acetyl-CoA (M00307)
